A KEGG organism pathway
Organism: Microbulbifer sp. CNSA002 (Prokaryotes > Bacteria > other Gammaproteobacteria > Microbulbifer)
Derived from the reference map by orthology, which does not show that the pathway is active here.
Only part of this genome's gene assignments is listed here.

## Reaction sequence 1
(1) L-Tyrosine <=> 3-(4-Hydroxyphenyl)pyruvate. L-Tyrosine + 2-Oxoglutarate <=> 3-(4-Hydroxyphenyl)pyruvate + L-Glutamate (R00734, EC 2.6.1.1, 2.6.1.9). Catalysed by aspartate aminotransferase: ACG1BZ_08625; histidinol-phosphate aminotransferase: hisC (ACG1BZ_20045).
(2) 3-(4-Hydroxyphenyl)pyruvate => Homogentisate. 3-(4-Hydroxyphenyl)pyruvate + Oxygen <=> Homogentisate + CO2 (R02521, EC 1.13.11.27). Catalysed by 4-hydroxyphenylpyruvate dioxygenase: hppD (ACG1BZ_00610).
(3) Homogentisate => 4-Maleylacetoacetate. Homogentisate + Oxygen <=> 4-Maleylacetoacetate (R02519, EC 1.13.11.5). Catalysed by homogentisate 1,2-dioxygenase: ACG1BZ_08615.
(4) 4-Maleylacetoacetate <=> 4-Fumarylacetoacetate (R03181, EC 5.2.1.2). Catalysed by maleylacetoacetate isomerase: maiA (ACG1BZ_08610).
(5) 4-Fumarylacetoacetate => Acetoacetate + Fumarate. Acetoacetate + Fumarate <=> 4-Fumarylacetoacetate + H2O (R01364, EC 3.7.1.2). Catalysed by fumarylacetoacetate (FAA) hydrolase: ACG1BZ_00620.

## Further reactions
- 5-Carboxymethyl-2-hydroxymuconate <=> 5-Carboxy-2-oxohept-3-enedioate (R04379, EC 5.3.3.10). Catalysed by 5-carboxymethyl-2-hydroxymuconate isomerase: ACG1BZ_10185, ACG1BZ_17540.
- 4-Hydroxyphenylacetate => 3,4-Dihydroxyphenylacetate. 4-Hydroxyphenylacetate + Oxygen + NADH + H+ <=> 3,4-Dihydroxyphenylacetate + NAD+ + H2O (R02698, EC 1.14.14.9). Catalysed by 4-hydroxyphenylacetate 3-hydroxylase, reductase component: ACG1BZ_18665.
- Succinate semialdehyde => Succinate. Succinate semialdehyde + NAD+ + H2O <=> Succinate + NADH + H+ (R00713, EC 1.2.1.16). Catalysed by succinate-semialdehyde dehydrogenase / glutarate-semialdehyde dehydrogenase: ACG1BZ_04590, ACG1BZ_11705, ACG1BZ_21635, ACG1BZ_22490.
- Succinate semialdehyde => Succinate. Succinate semialdehyde + NADP+ + H2O <=> Succinate + NADPH + H+ (R00714, EC 1.2.1.16, 1.2.1.79). Catalysed by succinate-semialdehyde dehydrogenase / glutarate-semialdehyde dehydrogenase: ACG1BZ_04590, ACG1BZ_11705, ACG1BZ_21635, ACG1BZ_22490.
- 3,4-Dihydroxyphenylethyleneglycol <=> 3,4-Dihydroxymandelaldehyde. 3,4-Dihydroxyphenylethyleneglycol + NAD+ <=> 3,4-Dihydroxymandelaldehyde + NADH + H+ (R04880, EC 1.1.1.1). Catalysed by S-(hydroxymethyl)glutathione dehydrogenase / alcohol dehydrogenase: ACG1BZ_12495, ACG1BZ_19950.

The pathway described above: Tyrosine metabolism - Microbulbifer sp. CNSA002
KEGG pathway mcns00350
Class: Metabolism > Amino acid metabolism
